Pathway: Carbon fixation in photosynthetic organisms - Sphingomonas sp. FARSPH
KEGG pathway sphf00710
Organism: Sphingomonas sp. FARSPH (Prokaryotes > Bacteria > Alphaproteobacteria > Sphingomonas)
The steps and any description are KEGG's general ones. This genome's genes are matched to them by orthology.
Class: Metabolism > Energy metabolism

## CAM (Crassulacean acid metabolism), dark (module M00168, complete in this genome)
(1) Phosphoenolpyruvate + CO2 => Oxaloacetate. Orthophosphate + Oxaloacetate <=> H2O + Phosphoenolpyruvate + CO2 (R00345, EC 4.1.1.31). Catalysed by phosphoenolpyruvate carboxylase: DM480_05955.
(2) Oxaloacetate => (S)-Malate. (S)-Malate + NAD+ <=> Oxaloacetate + NADH + H+ (R00342, EC 1.1.1.37). Catalysed by malate dehydrogenase: mdh (DM480_11210).

## CAM (Crassulacean acid metabolism), light (module M00169, complete in this genome)
(1) (S)-Malate <=> Pyruvate + CO2. (S)-Malate + NADP+ <=> Pyruvate + CO2 + NADPH + H+ (R00216, EC 1.1.1.40). Catalysed by malate dehydrogenase (oxaloacetate-decarboxylating)(NADP+): DM480_09960.
(2) Pyruvate => Phosphoenolpyruvate. ATP + Pyruvate + Orthophosphate <=> AMP + Phosphoenolpyruvate + Diphosphate (R00206, EC 2.7.9.1). Catalysed by pyruvate, orthophosphate dikinase: DM480_01000.

## Reductive pentose phosphate cycle (Calvin cycle) (module M00165, partly present)
(1) CO2 + D-Ribulose 1,5-bisphosphate => 3-Phospho-D-glycerate. Reaction R00024. No gene is listed for this step.
(2) 3-Phospho-D-glycerate => 3-Phospho-D-glyceroyl phosphate. ATP + 3-Phospho-D-glycerate <=> ADP + 3-Phospho-D-glyceroyl phosphate (R01512, EC 2.7.2.3). Catalysed by phosphoglycerate kinase: pgk (DM480_15800).
(3) 3-Phospho-D-glyceroyl phosphate => D-Glyceraldehyde 3-phosphate. D-Glyceraldehyde 3-phosphate + Orthophosphate + NAD+ <=> 3-Phospho-D-glyceroyl phosphate + NADH + H+ (R01061, EC 1.2.1.12). Catalysed by glyceraldehyde 3-phosphate dehydrogenase (phosphorylating): gap (DM480_00005).
(4) D-Glyceraldehyde 3-phosphate <=> Glycerone phosphate (R01015, EC 5.3.1.1). Catalysed by triosephosphate isomerase (TIM): DM480_15570.
(5) D-Glyceraldehyde 3-phosphate + Glycerone phosphate => D-Fructose 1,6-bisphosphate. D-Fructose 1,6-bisphosphate <=> Glycerone phosphate + D-Glyceraldehyde 3-phosphate (R01068, EC 4.1.2.13). Catalysed by fructose-bisphosphate aldolase, class I: DM480_15790.
(6) D-Fructose 1,6-bisphosphate => D-Fructose 6-phosphate. D-Fructose 1,6-bisphosphate + H2O <=> D-Fructose 6-phosphate + Orthophosphate (R00762, EC 3.1.3.11). Catalysed by fructose-1,6-bisphosphatase I: DM480_05815; fructose-1,6-bisphosphatase II / sedoheptulose-1,7-bisphosphatase: glpX (DM480_09665).
(7) D-Fructose 6-phosphate + D-Glyceraldehyde 3-phosphate <=> D-Erythrose 4-phosphate + D-Xylulose 5-phosphate (R01067, EC 2.2.1.1). Catalysed by transketolase: tkt (DM480_03300).
(8) D-Erythrose 4-phosphate + Glycerone phosphate => Sedoheptulose 1,7-bisphosphate. Sedoheptulose 1,7-bisphosphate <=> Glycerone phosphate + D-Erythrose 4-phosphate (R01829, EC 4.1.2.13). Catalysed by fructose-bisphosphate aldolase, class I: DM480_15790.
(9) From the product of step 7: D-Erythrose 4-phosphate + D-Fructose 6-phosphate => Sedoheptulose 7-phosphate + D-Glyceraldehyde 3-phosphate. Sedoheptulose 7-phosphate + D-Glyceraldehyde 3-phosphate <=> D-Erythrose 4-phosphate + D-Fructose 6-phosphate (R08575, EC 2.2.1.2). Catalysed by transaldolase: tal (DM480_03295).
(10) From the product of step 8: Sedoheptulose 1,7-bisphosphate => Sedoheptulose 7-phosphate. Sedoheptulose 1,7-bisphosphate + H2O <=> Sedoheptulose 7-phosphate + Orthophosphate (R01845, EC 3.1.3.11, 3.1.3.37). Catalysed by fructose-1,6-bisphosphatase II / sedoheptulose-1,7-bisphosphatase: glpX.
(11) Sedoheptulose 7-phosphate + D-Glyceraldehyde 3-phosphate <=> D-Ribose 5-phosphate + D-Xylulose 5-phosphate (R01641, EC 2.2.1.1). Catalysed by transketolase: tkt.
(12) D-Ribose 5-phosphate <=> D-Ribulose 5-phosphate (R01056, EC 5.3.1.6). Catalysed by ribose 5-phosphate isomerase A: DM480_03305; ribose 5-phosphate isomerase B: rpiB (DM480_04255).
(13) From the product of step 11: D-Xylulose 5-phosphate => D-Ribulose 5-phosphate. D-Ribulose 5-phosphate <=> D-Xylulose 5-phosphate (R01529, EC 5.1.3.1). Catalysed by ribulose-phosphate 3-epimerase: DM480_06675.
(14) D-Ribulose 5-phosphate => D-Ribulose 1,5-bisphosphate. Reaction R01523. No gene is listed for this step.

## Further reactions
* Oxaloacetate => Phosphoenolpyruvate. ATP + Oxaloacetate <=> ADP + Phosphoenolpyruvate + CO2 (R00341, EC 4.1.1.49). Catalysed by phosphoenolpyruvate carboxykinase (ATP): DM480_14805.

## Modules complete in this genome
* CAM (Crassulacean acid metabolism), dark (M00168)
* CAM (Crassulacean acid metabolism), light (M00169)
